One subsystem of Path2Models BMID000000142069, a genome-scale metabolic model of Mycobacterium indicus pranii MTCC 9506: 15 reactions and 20 genes.
The model assigns no subsystems; reactions are grouped by the KEGG pathway of their KEGG reaction, so a group may be only a fragment of its pathway. Arrows are two-way because the pipeline did not curate directions.

1. ATP:L-aspartate 4-phosphotransferase, EC 2.7.2.4
   ATP + L-aspartate(1-) ⇌ 4-phosphonato-L-aspartic acid(2-) + ADP  (intracellular)
   Genes: MIP_00724

2. L-Aspartate-4-semialdehyde:NADP+ oxidoreductase (phosphorylating), EC 1.2.1.11
   H(+) + 4-phosphonato-L-aspartic acid(2-) + NADPH ⇌ L-aspartate 4-semialdehyde + NADP(+) + phosphate  (intracellular)
   Genes: MIP_00727

3. L-Homoserine:NAD+ oxidoreductase, EC 1.1.1.3
   H(+) + NADH(2-) + L-aspartate 4-semialdehyde ⇌ L-homoserine zwitterion + NAD(+)  (intracellular)
   Genes: MIP_02163

4. L-homoserine:NADP+ oxidoreductase, EC 1.1.1.3
   H(+) + L-aspartate 4-semialdehyde + NADPH ⇌ L-homoserine zwitterion + NADP(+)  (intracellular)
   Genes: MIP_02163

5. 2,3,4,5-Tetrahydrodipicolinate:NADP+ oxidoreductase, EC 1.3.1.26
   H(+) + NADPH + (S)-2,3-dihydrodipicolinate ⇌ (S)-2,3,4,5-tetrahydrodipicolinate(2-) + NADP(+)  (intracellular)
   Genes: MIP_03053 or MIP_05252 or MIP_05256

6. 2,3,4,5-Tetrahydrodipicolinate:NAD+ oxidoreductase, EC 1.3.1.26
   H(+) + NADH(2-) + (S)-2,3-dihydrodipicolinate ⇌ (S)-2,3,4,5-tetrahydrodipicolinate(2-) + NAD(+)  (intracellular)
   Genes: MIP_03053 or MIP_05252 or MIP_05256

7. Succinyl-CoA:2,3,4,5-tetrahydropyridine-2,6-dicarboxylate N-succinyltransferase, EC 2.3.1.117
   H2O + (S)-2,3,4,5-tetrahydrodipicolinate(2-) + succinyl-CoA(5-) ⇌ CoA + L-2-succinylamino-6-oxoheptanedioate(3-)  (intracellular)
   Genes: MIP_01993

8. N-Succinyl-L-2,6-diaminoheptanedioate:2-oxoglutarate amino-transferase, EC 2.6.1.17
   L-2-succinylamino-6-oxoheptanedioate(3-) + L-glutamate ⇌ N-(3-carboxylatopropionyl)-LL-2,6-diaminopimelate(2-) + 2-oxoglutarate  (intracellular)
   Genes: MIP_01432

9. N-Succinyl-LL-2,6-diaminoheptanedioate amidohydrolase, EC 3.5.1.18
   succinate(2-) + (2S,6S)-2,6-diaminopimelic acid dizwitterion ⇌ N-(3-carboxylatopropionyl)-LL-2,6-diaminopimelate(2-) + H2O  (intracellular)
   Genes: MIP_01997

10. L-aspartate-4-semialdehyde hydro-lyase [adding pyruvate and cyclizing; (2S,4S)-4-hydroxy-2,3,4,5-tetrahydrodipicolinate-forming], EC 4.3.3.-, 4.3.3.7
   pyruvate + L-aspartate 4-semialdehyde ⇌ H(+) + H2O + (4S)-4-hydroxy-2,3,4,5-tetrahydro-(2S)-dipicolinate  (intracellular)
   Genes: MIP_02283 or MIP_04932 or MIP_05226

11. UDP-N-acetylmuramoyl-L-alanyl-D-glutamyl-meso-2,6-diaminoheptanedioate:D-alanyl-D-alanine ligase(ADP-forming), EC 6.3.2.10, 6.3.2.15
   H(+) + UDP-N-acetylmuramoyl-L-alanyl-D-glutamyl-6-carboxy-L-lysyl-D-alanyl-D-alanine + ADP + phosphate ⇌ UDP-N-acetylmuramoyl-L-alanyl-D-gamma-glutamyl-meso-2,6-diaminoheptanedioate(4-) + ATP + D-alanyl-D-alanine  (intracellular)
   Genes: MIP_03221

12. UDP-N-acetylmuramoyl-L-alanyl-D-glutamate:(L)-meso-2,6-diaminoheptanedioate gamma-ligase (ADP-forming), EC 6.3.2.13
   H(+) + UDP-N-acetylmuramoyl-L-alanyl-D-gamma-glutamyl-meso-2,6-diaminoheptanedioate(4-) + ADP + phosphate ⇌ ATP + meso-2,6-diaminopimelic acid dizwitterion + UDP-N-acetylmuramoyl-L-alanyl-D-glutamate(4-)  (intracellular)
   Genes: MIP_03219

13. LL-2,6-Diaminoheptanedioate 2-epimerase, EC 5.1.1.7
   (2S,6S)-2,6-diaminopimelic acid dizwitterion ⇌ meso-2,6-diaminopimelic acid dizwitterion  (intracellular)
   Genes: MIP_05187

14. meso-2,6-diaminoheptanedioate carboxy-lyase (L-lysine-forming), EC 4.1.1.20
   H(+) + meso-2,6-diaminopimelic acid dizwitterion ⇌ CO(2) + L-lysinium(1+)  (intracellular)
   Genes: MIP_01714 or MIP_02160 or MIP_04247

15. 2-Hydroxybutane-1,2,4-tricarboxylate hydro-lyase, EC 4.2.1.114, 4.2.1.36, 4.2.1.79
   H2O + but-1-ene-1,2,4-tricarboxylate ⇌ (2R)-homocitrate  (intracellular)
   Genes: MIP_02755 or MIP_04668

Subsystem: Lysine biosynthesis